AGORA2 Escherichia coli DEC2B: Tryptophan metabolism
Organism: Escherichia coli DEC2B
18 reactions and 28 genes.

- 5-hydroxy-L-tryptophan + H+ → CO2 + Serotonin in the cytosol. 5-Hydroxy-L-Tryptophan Decarboxy-Lyase (EC 4.1.1.28), encoded by WP_001005586.1 or BC68_RS02395.
- 5-hydroxykynurenine + H+ → 5-Hydroxykynurenamine + CO2 in the cytosol. 5-Hydroxykynurenamine Decarboxy-Lyase (EC 4.1.1.28), encoded by WP_001005586.1 or BC68_RS02395.
- 2 Acetyl-CoA ⇌ Acetoacetyl-CoA + CoA in the cytosol. Acetyl Coenzyme A C-Acetyltransferase (EC 2.3.1.9), encoded by (BC68_RS10665 or BC68_RS11205 or BC68_RS02990 or WP_000438704.1 or WP_000531916.1) or (BC68_RS11205 or BC68_RS08355 or BC68_RS10665 or WP_000656017.1 or BC68_RS02990 or WP_000786553.1).
- chorismate + L-glutamine → anthranilate + L-glutamate + H+ + Pyruvate in the cytosol. anthranilate synthase (EC 4.1.3.27), encoded by 868139.3.1564_2_5.peg or 868139.3.1565_1.peg.
- anthranilate + 5-Phospho-alpha-D-ribose 1-diphosphate → Diphosphate + N-(5-Phospho-D-ribosyl)anthranilate in the cytosol. anthranilate phosphoribosyltransferase (EC 2.4.2.18), encoded by 868139.3.1564_2_5.peg.
- N-(5-Phospho-D-ribosyl)anthranilate ⇌ 1-(2-Carboxyphenylamino)-1-deoxy-D-ribulose 5-phosphate in the cytosol. phosphoribosylanthranilate isomerase (EC 5.3.1.24), encoded by 868139.3.1563_9_6.peg.
- 1-(2-Carboxyphenylamino)-1-deoxy-D-ribulose 5-phosphate + H+ → C-(3-Indolyl)-glycerol 3-phosphate + CO2 + H2O in the cytosol. indole-3-glycerol-phosphate synthase (EC 4.1.1.48), encoded by 868139.3.1563_9_6.peg.
- C-(3-Indolyl)-glycerol 3-phosphate + L-serine → Glyceraldehyde 3-phosphate + H2O + L-tryptophan in the cytosol. tryptophan synthase (indoleglycerol phosphate) (EC 4.2.1.20), encoded by 868139.3.1561_10.peg or 868139.3.1562_11.peg.
- C-(3-Indolyl)-glycerol 3-phosphate ⇌ Glyceraldehyde 3-phosphate + Indole in the cytosol. (1S,2R)-1-C-(indol-3-yl)glycerol 3-phosphate (EC 4.2.1.20), encoded by (BC68_RS16375 and BC68_RS16370) or BC68_RS21315.
- Indole + L-serine → H2O + L-tryptophan in the cytosol. tryptophan synthase (indole) (EC 4.2.1.122, 4.2.1.20), encoded by (BC68_RS16375 and BC68_RS16370) or BC68_RS21315.
- H+ + L-tryptophan → CO2 + Tryptamine in the cytosol. L-Tryptophan Decarboxy-Lyase (EC 4.1.1.28), encoded by BC68_RS02395 or WP_001005586.1.
- O2 + L-tryptophan → CO2 + H2O + Indole-3-acetamide in the cytosol. Tryptophan 2-monooxygenase (EC 1.13.12.3), no gene assigned.
- H2O + L-tryptophan → Indole + Ammonium + Pyruvate in the cytosol. Tryptophanase (L-tryptophan) irreversible, no gene assigned.
- chorismate + Ammonium → anthranilate + H2O + H+ + Pyruvate in the cytosol. anthranilate synthase 2 (EC 4.1.3.27), encoded by (BC68_RS16360 and BC68_RS16355) or (BC68_RS21410 or WP_000052190.1).
- 5-(beta-Formylethyl)-4,6-dihydroxypicolinate + H2O + NADP+ ⇌ 5-(beta-Carboxyethyl)-4,6-dihydroxypicolinate + 2 H+ + NADPH in the cytosol. 5-(2-Formylethyl)-4,6-dihydroxypicolinate: NADP+ Oxidoreductase, encoded by WP_001289165.1 or BC68_RS05365 or WP_000799949.1.
- 5-(beta-Formylethyl)-4,6-dihydroxypicolinate + H2O + NAD+ ⇌ 5-(beta-Carboxyethyl)-4,6-dihydroxypicolinate + 2 H+ + NADH in the cytosol. 5-(2-Formylethyl)-4,6-dihydroxypicolinate: NAD+ Oxidoreductase, encoded by WP_001289165.1 or BC68_RS05365 or WP_000799949.1.
- 2 3-hydroxyanthranilate + 4 O2 → Cinnavalininate + 2 Hydrogen peroxide + 4 H+ + 2 superoxide in the cytosol. Catalase (EC 1.11.1.6), encoded by BC68_RS02465 or BC68_RS14270.
- cis,cis-2-amino-3-(3-oxoprop-1-enyl)but-2-enedioate + H+ → 2-aminomuconate 6-semialdehyde(1-) + CO2 in the cytosol. Picolinic Acid Decarboxylase (EC 4.1.1.45), encoded by WP_001265681.1.